One subsystem of AGORA2 Bifidobacterium animalis subsp lactis B420, a genome-scale metabolic model of Bifidobacterium animalis subsp lactis B420, version 2.01: 12 reactions and 12 genes.

- N6-(1,2-Dicarboxyethyl)-AMP ⇌ AMP + Fumarate in the cytosol. adenylsuccinate lyase (EC 4.3.2.2), encoded by (W7Y_RS03195 or WP_004218916.1) or (WP_004218916.1 or W7Y_RS03195).
- (S)-2-[5-Amino-1-(5-phospho-D-ribosyl)imidazole-4-carboxamido]succinate ⇌ 5-Amino-1-(5-Phospho-D-ribosyl)imidazole-4-carboxamide + Fumarate in the cytosol. adenylosuccinate lyase (EC 4.3.2.2), encoded by (W7Y_RS03195 or WP_004218916.1) or (WP_004218916.1 or W7Y_RS03195).
- 10-Formyltetrahydrofolate + 5-Amino-1-(5-Phospho-D-ribosyl)imidazole-4-carboxamide ⇌ 5-Formamido-1-(5-phospho-D-ribosyl)imidazole-4-carboxamide + 5,6,7,8-Tetrahydrofolate in the cytosol. Phosphoribosylaminoimidazolecarboxamide Formyltransferase (EC 2.1.2.3), encoded by 1168290.3.809_12.peg.
- H2O + IMP ⇌ 5-Formamido-1-(5-phospho-D-ribosyl)imidazole-4-carboxamide in the cytosol. IMP Cyclohydrolase (EC 2.1.2.3, 3.5.4.10), encoded by 1168290.3.809_12.peg.
- L-glutamine + H2O + 5-Phospho-alpha-D-ribose 1-diphosphate → L-glutamate + Diphosphate + 5-Phospho-beta-D-ribosylamine in the cytosol. Glutamine Phosphoribosyldiphosphate Amidotransferase (EC 2.4.2.14), encoded by 1168290.3.600.peg.
- ATP + Glycine + 5-Phospho-beta-D-ribosylamine → ADP + N1-(5-Phospho-D-ribosyl)glycinamide + H+ + phosphate in the cytosol. phosphoribosylglycinamide synthetase (EC 6.3.4.13), encoded by 1168290.3.598.peg.
- 10-Formyltetrahydrofolate + N1-(5-Phospho-D-ribosyl)glycinamide → N2-Formyl-N1-(5-phospho-D-ribosyl)glycinamide + H+ + 5,6,7,8-Tetrahydrofolate in the cytosol. phosphoribosylglycinamide formyltransferase, irreversible (EC 2.1.2.2), encoded by 1168290.3.616_4.peg.
- ATP + N2-Formyl-N1-(5-phospho-D-ribosyl)glycinamide + L-glutamine + H2O → ADP + 2-(Formamido)-N1-(5-phospho-D-ribosyl)acetamidine + L-glutamate + H+ + phosphate in the cytosol. Phosphoribosylformylglycinamidine Synthase (EC 6.3.5.3), encoded by 1168290.3.614_5_6.peg or 1168290.3.614_5_6.peg.
- ATP + 2-(Formamido)-N1-(5-phospho-D-ribosyl)acetamidine → ADP + 5-amino-1-(5-phospho-D-ribosyl)imidazole + 2 H+ + phosphate in the cytosol. phosphoribosylaminoimidazole synthase (EC 6.3.3.1), encoded by 1168290.3.599_8.peg.
- 5-amino-1-(5-phospho-D-ribosyl)imidazole + ATP + Bicarbonate → 5-amino-1-(5-phospho-D-ribosyl)imidazole-4-carboxylate + ADP + H+ + phosphate in the cytosol. Phosphoribosylaminoimidazole carboxylase (EC 4.1.1.21), encoded by 1168290.3.594_15.peg.
- 5-amino-1-(5-phospho-D-ribosyl)imidazole-4-carboxylate + L-aspartate + ATP → (S)-2-[5-Amino-1-(5-phospho-D-ribosyl)imidazole-4-carboxamido]succinate + ADP + H+ + phosphate in the cytosol. phosphoribosylaminoimidazolesuccinocarboxamide synthase (EC 6.3.2.6), encoded by 1168290.3.615_10.peg.
- ATP + Formate + N1-(5-Phospho-D-ribosyl)glycinamide → ADP + N2-Formyl-N1-(5-phospho-D-ribosyl)glycinamide + H+ + phosphate in the cytosol. GAR transformylase-T (EC 2.1.2.-), encoded by WP_012619943.1 or W7Y_RS03040.

Subsystem: Purine synthesis